ModelinRefCondition_sqdg160_c (bgoli/cbmpy-dev): Pentose phosphate pathway
Organism: an organism or community that the file does not name
12 reactions.
The model file names no subsystems; reactions are grouped by the subsystem or pathway that their identifiers have in BiGG, VMH, KEGG or MetaCyc, so a group may be only a fragment of its pathway.

- D-Glucose 6-phosphate + NADP+ -> H+ + NADPH + 6-phospho-D-glucono-1,5-lactone in the cytosol. beta-D-Glucose-6-phosphate_NADP+ 1-oxoreductase (EC 1.1.1.363, 1.1.1.49), no gene assigned.
- H2O + 6-phospho-D-glucono-1,5-lactone -> H+ + 6-Phospho-D-gluconate in the cytosol. 6-phosphogluconolactonase (EC 3.1.1.31), no gene assigned.
- NADP+ + 6-Phospho-D-gluconate -> CO2 + NADPH + D-Ribulose 5-phosphate in the cytosol. phosphogluconate dehydrogenase (EC 1.1.1.351, 1.1.1.44), no gene assigned.
- alpha-D-Ribose 5-phosphate <-> D-Ribulose 5-phosphate in the cytosol. ribose-5-phosphate isomerase (EC 5.3.1.6), no gene assigned.
- D-Ribulose 5-phosphate <-> D-Xylulose 5-phosphate in the cytosol. ribulose 5-phosphate 3-epimerase (EC 5.1.3.1), no gene assigned.
- alpha-D-Ribose 5-phosphate + D-Xylulose 5-phosphate <-> Glyceraldehyde 3-phosphate + Sedoheptulose 7-phosphate in the cytosol. transketolase (EC 2.2.1.1), no gene assigned.
- Glyceraldehyde 3-phosphate + Sedoheptulose 7-phosphate <-> D-Erythrose 4-phosphate + D-Fructose 6-phosphate in the cytosol. transaldolase (EC 2.2.1.2), no gene assigned.
- Sedoheptulose 1,7-bisphosphate <-> D-Erythrose 4-phosphate + Dihydroxyacetone phosphate in the cytosol. Sedoheptulose 1,7-bisphosphate D-glyceraldehyde-3-phosphate-lyase (EC 4.1.2, 4.1.2.13), no gene assigned.
- D-Erythrose 4-phosphate + D-Xylulose 5-phosphate <-> Glyceraldehyde 3-phosphate + D-Fructose 6-phosphate in the cytosol. transketolase(2) (EC 2.2.1.1), no gene assigned.
- ATP + Sedoheptulose 7-phosphate -> ADP + H+ + Sedoheptulose 1,7-bisphosphate in the cytosol. phosphofructokinase (s7p) (EC 2.7.1, 2.7.1.11), no gene assigned.
- H2O + Sedoheptulose 1,7-bisphosphate -> Phosphate + Sedoheptulose 7-phosphate in the cytosol. sedoheptulose-bisphosphatase (EC 3.1.3.11, 3.1.3.37), no gene assigned.
- D-Glucose 6-phosphate + NADP+ -> H+ + NADPH + 6-phospho-D-glucono-1,5-lactone in the cytosol. glucose 6-phosphate dehydrogenase, no gene assigned.